KBase model GCF_000214215.1: Citric Acid Cycle
Organism: Marinomonas posidonica IVIA-Po-181
3 reactions and 6 genes.
The model file names no subsystems; reactions are grouped by the subsystem or pathway that their identifiers have in BiGG, VMH, KEGG or MetaCyc, so a group may be only a fragment of its pathway.

- Fumarate + 2-Demethylmenaquinol 8 ⇌ Succinate + 2-Demethylmenaquinone 8 in the cytosol. fumarate reductase (EC 1.3.99.1), encoded by MAR181_RS06410 or (MAR181_RS08770 and MAR181_RS06405 and MAR181_RS06400) or (MAR181_RS06415 and MAR181_RS06410).
- Fumarate + Menaquinol 8 ⇌ Succinate + Menaquinone 8 in the cytosol. fumarate reductase (EC 1.3.99.1), encoded by MAR181_RS06410 or (MAR181_RS08770 and MAR181_RS06405 and MAR181_RS06400) or (MAR181_RS06415 and MAR181_RS06410).
- L-Malate + Menaquinone 8 → Oxaloacetate + Menaquinol 8 in the cytosol. Malate dehydrogenase (menaquinone 8 as acceptor) (EC 1.1.99.16), encoded by MAR181_RS15355.

Genes: MAR181_RS06410, MAR181_RS08770, MAR181_RS06405, MAR181_RS06400, MAR181_RS06415, MAR181_RS15355